Nostoc-punctiforme (paromita98/RECONSTRUCTION-OF-GENOME-SCALE-METABOLIC-MODEL): CMP phosphorylation
Organism: Nostoc punctiforme
14 reactions and 2 genes.

1. ATP:2'-deoxy-5-hydroxymethylcytidine-5'-diphosphate phosphotransferase, EC 2.7.4.6
   ATP + 2'-Deoxy-5-hydroxymethylcytidine-5'-diphosphate <-> ADP + 2'-Deoxy-5-hydroxymethylcytidine-5'-triphosphate  (cytosol)
   KEGG R00139; MetaNetX MNXR106405

2. ATP:UDP phosphotransferase, EC 2.7.4.6
   ATP + UDP <-> ADP + UTP  (cytosol)
   KEGG R00156; MetaNetX MNXR101935

3. ATP:GDP phosphotransferase, EC 2.7.4.6
   ATP + GDP <-> ADP + GTP  (cytosol)
   KEGG R00330; MetaNetX MNXR96119

4. ATP:nucleoside-diphosphate phosphotransferase, EC 2.7.4.6
   ATP + NDP <-> ADP + NTP  (cytosol)
   KEGG R00331; MetaNetX MNXR106478

5. ATP:CMP phosphotransferase, EC 2.7.4.14, 2.7.4.25
   H+ + ATP + CMP -> ADP + CDP  (cytosol)
   Genes: NC_010628_1_7590415_7591116 or NC_010628_1_8017345_8015744
   KEGG R00512; MetaNetX MNXR97047

6. ATP:CDP phosphotransferase, EC 2.7.4.6
   ATP + CDP <-> ADP + CTP  (cytosol)
   KEGG R00570; MetaNetX MNXR101936

7. ATP:IDP phosphotransferase, EC 2.7.4.6
   ATP + IDP <-> ADP + ITP  (cytosol)
   KEGG R00722; MetaNetX MNXR101941

8. ATP:dADP phosphotransferase, EC 2.7.4.6
   ATP + dADP <-> ADP + dATP  (cytosol)
   KEGG R01137; MetaNetX MNXR101940

9. ATP:dCMP phosphotransferase, EC 2.7.4.14, 2.7.4.25
   H+ + ATP + dCMP <-> ADP + dCDP  (cytosol)
   Genes: NC_010628_1_7590415_7591116 or NC_010628_1_8017345_8015744
   KEGG R01665; MetaNetX MNXR97053

10. ATP:dCDP phosphotransferase, EC 2.7.4.6
   ATP + dCDP <-> ADP + dCTP  (cytosol)
   KEGG R02326; MetaNetX MNXR101939

11. ATP:dGDP phosphotransferase, EC 2.7.4.6
   ATP + dGDP <-> ADP + dGTP  (cytosol)
   KEGG R01857; MetaNetX MNXR96118

12. ATP:dTDP phosphotransferase, EC 2.7.4.6
   ATP + dTDP <-> ADP + TTP  (cytosol)
   KEGG R02093; MetaNetX MNXR101937

13. ATP:dUDP phosphotransferase, EC 2.7.4.6
   ATP + dUDP <-> ADP + dUTP  (cytosol)
   KEGG R02331; MetaNetX MNXR101938

14. ATP:dIDP phosphotransferase, EC 2.7.4.6
   ATP + dIDP <-> ADP + dITP  (cytosol)
   KEGG R03530; MetaNetX MNXR101934

Genes: NC_010628_1_7590415_7591116, NC_010628_1_8017345_8015744